HepatoNet_core (MatheusAmorim7/PhysiCellHepatocito): Transport, Peroxisomal
Organism: an organism or community that the file does not name
8 reactions.
The model file names no subsystems; reactions are grouped by the subsystem or pathway that their identifiers have in BiGG, VMH, KEGG or MetaCyc, so a group may be only a fragment of its pathway.

- Arachidonate [cytosol] + ATP [cytosol] + H2O [cytosol] <=> Arachidonate [compartment p] + ADP [cytosol] + Phosphate [cytosol]. ATP-binding Cassette (ABC) TCDB:3.A.1.203.3, no gene assigned.
- Palmitate [cytosol] + ATP [cytosol] + H2O [cytosol] <=> Palmitate [compartment p] + ADP [cytosol] + Phosphate [cytosol]. ATP-binding Cassette (ABC) TCDB:3.A.1.203.3, no gene assigned.
- Propanoyl-CoA_c [cytosol] + ATP [cytosol] + H2O [cytosol] <=> Propanoyl-CoA_p [compartment p] + ADP [cytosol] + Phosphate [cytosol]. ATP-binding Cassette (ABC) TCDB:3.A.1.203.3, no gene assigned.
- Choloyl-CoA_c [cytosol] + ATP [cytosol] + H2O [cytosol] <=> Choloyl-CoA_p [compartment p] + ADP [cytosol] + Phosphate [cytosol]. ATP-binding Cassette (ABC) TCDB:3.A.1.203.3, no gene assigned.
- Linoleoyl-CoA_c [cytosol] + ATP [cytosol] + H2O [cytosol] <=> Linoleoyl-CoA_p [compartment p] + ADP [cytosol] + Phosphate [cytosol]. ATP-binding Cassette (ABC) TCDB:3.A.1.203.3, no gene assigned.
- Arachidonyl-CoA_c [cytosol] + ATP [cytosol] + H2O [cytosol] <=> Arachidonyl-CoA_p [compartment p] + ADP [cytosol] + Phosphate [cytosol]. ATP-binding Cassette (ABC) TCDB:3.A.1.203.3, no gene assigned.
- 3alpha,7alpha,12alpha-Trihydroxy-5beta-cholestanate_c [cytosol] + ATP [cytosol] + H2O [cytosol] <=> 3alpha,7alpha,12alpha-Trihydroxy-5beta-cholestanate_p [compartment p] + ADP [cytosol] + Phosphate [cytosol]. ATP-binding Cassette (ABC) TCDB:3.A.1.203.1, no gene assigned.
- 3alpha,7alpha-Dihydroxy-5beta-cholestanate_c [cytosol] + ATP [cytosol] + H2O [cytosol] <=> 3alpha,7alpha-Dihydroxy-5beta-cholestanate_p [compartment p] + ADP [cytosol] + Phosphate [cytosol]. ATP-binding Cassette (ABC) TCDB:3.A.1.203.1, no gene assigned.